Exchange and demand reactions in Neisseria elongata subsp. glycolytica ATCC 29315
Subsystem of KBase model GCF_000818035.1, a genome-scale metabolic model of Neisseria elongata subsp. glycolytica ATCC 29315. It holds 78 reactions.

Boundary reactions, extracellular space, leaves the system: CO2; Gly-Gln; L-Alanine; Gly-Tyr; Gly-Phe; Galactose; ala-L-asp-L; BET; Gly-Cys; Gly-Leu; ala-L-glu-L; Thiamin; Nitrate; D-Methionine; Salicin; Sorbitol; Dulcose; D-Mannose; gly-glu-L; D-Mannitol; Sucrose; met-L-ala-L; L-Lactate; Maltose; gly-asn-L; ocdca; HYXN; L-methionine R-oxide; Ala-His; Uracil; Palmitate; Ursin; Gly-Met; Taurine; Cys-Gly; Spermidine; H2S2O3; ala-L-Thr-L; 4-Hydroxy-benzylalcohol; L-Glutamine; Ala-Gln; Cd2+; gly-pro-L; L-alanylglycine; Myristic acid; Ala-Leu; L-Methionine S-oxide; L-Glutamate; GLUM; PPi; Putrescine; N-Acetyl-D-glucosamine; Citrate; gly-asp-L; L-Methionine; L-Proline; TRHL; D-Fructose.
Boundary reactions, extracellular space, both ways: Fe2+; Co2+; Zn2+; Mg; Mn2+; Cl-; fe3; D-Glucose; NH3; Na+; Phosphate; Ca2+; K+; O2; H+; H2O; Sulfate; Cu2+.
Boundary reactions, cytosol, leaves the system: S-Adenosyl-4-methylthio-2-oxobutanoate; Biomass.